One subsystem of Path2Models BMID000000140264, a genome-scale metabolic model of Escherichia coli O1:K1 / APEC: 3 reactions and 3 genes.
The model assigns no subsystems; reactions are grouped by the KEGG pathway of their KEGG reaction, so a group may be only a fragment of its pathway. Arrows are two-way because the pipeline did not curate directions.

- 3-methyl-2-oxobutanoate + L-glutamate <-> L-valine zwitterion + 2-oxoglutarate in the intracellular. L-Valine:2-oxoglutarate aminotransferase (EC 2.6.1.42, 2.6.1.6), encoded by APECO1_2701 or APECO1_2878 or APECO1_4274.
- 2-oxoglutarate + L-isoleucine zwitterion <-> (S)-3-methyl-2-oxovalerate + L-glutamate in the intracellular. L-Isoleucine:2-oxoglutarate aminotransferase (EC 2.6.1.42, 2.6.1.67), encoded by APECO1_2701.
- 4-methyl-2-oxopentanoate + L-glutamate <-> L-leucine zwitterion + 2-oxoglutarate in the intracellular. L-Leucine:2-oxoglutarate aminotransferase (EC 2.6.1.42, 2.6.1.6, 2.6.1.67), encoded by APECO1_2701.

Subsystem: Glucosinolate biosynthesis